Phospholipid Biosynthesis CL(15:0/15:0/16:0/20:1(13Z)) (PW760656)

Organism: Escherichia coli
Category: Metabolic

Description
Phospholipids are membrane components in E. coli. The major phospholipids of E. coli are phosphatidylethanolamine, phosphatidylglycerol and cardiolipin. All phospholipids contain sn-glycerol-3-phosphate esterified with fatty acids at the sn-1 and sn-2 positions. The reaction starts from a glycerone phosphate (dihydroxyacetone phosphate) produced in glycolysis. The glycerone phosphate is transformed to a sn-glycerol 3-phosphate (glycerol 3 phosphate) by NADPH driven glycerol-3-phosphate dehydrogenase. Sn-glycerol 3-phosphate is transformed to a 1-acyl-sn-glycerol 3-phosphate(1-oleyl-2-lyso-phosphatidate , 1-palmitoylglycerol 3-phosphate , 1-stearoyl-sn-glycerol 3-phosphate). This can be achieve by a sn-glycerol-3-phosphate 1-0-acyltransferase that interacts either with a long-chain acyl-CoA or with an acyl-[acp]. The 1-acyl-sn-glycerol 3-phosphate is transformed into a 1,2-diacyl-sn-glycerol 3-phosphate through a 1-acylglycerol-3-phosphate O-acyltransferase. This compound is then converted into a CPD-diacylglycerol through a CTP (phosphatidate cytididyltransferase. CPD-diacylglycerol can be transformed either to a L-1-phosphatidylserine or a L-1-phosphatidylglycerol-phosphate through a phosphatidylserine synthase or a phosphatidylglycerophosphate synthase respectively. The L-1-phosphatidylserine transforms into L-1-phosphatidylethanolamine through a phosphatidylserine decarboxylase, o the other hand L-1-phosphatidylglycerol-phosphate gets transformed into a L-1-phosphatidyl-glycerol through a phosphatidylglycerophosphatase. These 2 products combines produce a cardiolipin and a ethanolamine. The L-1 phosphatidyl-glycerol can also interact with cardiolipin synthase resulting in a glycerol and a cardiolipin.

References
PMID 26443744